Transport in an organism or community that the file does not name (part 1 of 3)
Subsystem of iCBI665 (debolina27/UCYN-A-symbiosis-metabolic-modeling), a genome-scale metabolic model of an organism or community that the file does not name. It holds 723 reactions and 22 genes.
The model file names no subsystems; reactions are grouped by the subsystem or pathway that their identifiers have in BiGG, VMH, KEGG or MetaCyc, so a group may be only a fragment of its pathway.

1. 4-(Phosphonooxy)-threonine transfer (cytosol)
   4-(Phosphonooxy)-threonine [extracellular] ⇌ 4-(Phosphonooxy)-threonine [cytosol]

2. UDP-N-acetylmuramoyl-L-alanyl-D-glutamyl-L-lysine transfer (cytosol)
   UDP-N-acetylmuramoyl-L-alanyl-D-glutamyl-L-lysine [extracellular] ⇌ UDP-N-acetylmuramoyl-L-alanyl-D-glutamyl-L-lysine [cytosol]

3. D-Xylulose5-phosphate transfer (cytosol)
   D-Xylulose5-phosphate [extracellular] ⇌ D-Xylulose5-phosphate [cytosol]

4. Octadecanal transfer (cytosol)
   Octadecanal [extracellular] ⇌ Octadecanal [cytosol]

5. Dihydrolipoamide transfer (cytosol)
   Dihydrolipoamide_e [extracellular] ⇌ Dihydrolipoamide [cytosol]

6. Farnesyldiphosphate transfer (cytosol)
   Farnesyldiphosphate [extracellular] ⇌ Farnesyldiphosphate [cytosol]

7. Inosine transfer (cytosol)
   Inosine [extracellular] ⇌ Inosine [cytosol]

8. IMP transfer (cytosol)
   IMP [extracellular] ⇌ IMP [cytosol]

9. Pyruvate transfer (cytosol)
   Pyruvate [extracellular] ⇌ Pyruvate [cytosol]

10. GDP transfer (cytosol)
   GDP [extracellular] ⇌ GDP [cytosol]

11. Geranylgeranyl diphosphate transfer (cytosol)
   Geranylgeranyl diphosphate [extracellular] ⇌ Geranylgeranyl diphosphate [cytosol]

12. Sarcosine transfer (cytosol)
   Sarcosine [extracellular] ⇌ Sarcosine [cytosol]

13. Phosphopantetheine transfer (cytosol)
   Phosphopantetheine [extracellular] ⇌ Phosphopantetheine [cytosol]

14. Pseudouridine 5'-phosphate transfer (cytosol)
   Pseudouridine 5'-phosphate [extracellular] ⇌ Pseudouridine 5'-phosphate [cytosol]

15. S-Adenosyl-homocysteine transfer (cytosol)
   S-Adenosyl-homocysteine [extracellular] ⇌ S-Adenosyl-homocysteine [cytosol]

16. Glyceraldehyde3-phosphate transfer (cytosol)
   Glyceraldehyde3-phosphate [extracellular] ⇌ Glyceraldehyde3-phosphate [cytosol]

17. Glycogen transfer (cytosol)
   Glycogen [extracellular] ⇌ Glycogen [cytosol]

18. UDP-N-acetyl-D-mannosamine transfer (cytosol)
   UDP-N-acetyl-D-mannosamine [extracellular] ⇌ UDP-N-acetyl-D-mannosamine [cytosol]

19. Benzylpenicilloic acid transfer (cytosol)
   Benzylpenicilloic acid [extracellular] ⇌ Benzylpenicilloic acid [cytosol]

20. Amylose transfer (cytosol)
   Amylose [extracellular] ⇌ Amylose [cytosol]

21. Adenosyl cobyrinate diamide transfer (cytosol)
   Adenosyl cobyrinate diamide [extracellular] ⇌ Adenosyl cobyrinate diamide [cytosol]

22. Methanamine transfer (cytosol)
   Methanamine [extracellular] ⇌ Methanamine [cytosol]

23. UDPglucuronate transfer (cytosol)
   UDPglucuronate [extracellular] ⇌ UDPglucuronate [cytosol]

24. Chlorophyllide transfer (cytosol)
   Chlorophyllide_e [extracellular] ⇌ Chlorophyllide [cytosol]

25. Co2+ transfer (cytosol)
   Co2+ [extracellular] ⇌ Co2+ [cytosol]

26. cobalt transport via permease (no H+)
   Co2+ [cytosol] ⇌ Co2+ [plastid]
   Genes: UCYN_09890

27. Cobalt-ABC transport
   H2O [cytosol] + Co2+ [plastid] + ATP [cytosol] → Phosphate [cytosol] + Co2+ [cytosol] + ADP [cytosol] + H+ [cytosol]
   Genes: UCYN_00470 and UCYN_12220

28. Sulfoquinovosyldiacylglycerol (n-C18:2) transfer (cytosol)
   Sulfoquinovosyldiacylglycerol (n-C18:2)_e [extracellular] ⇌ Sulfoquinovosyldiacylglycerol (n-C18:2)_c [cytosol]

29. Shikimate transfer (cytosol)
   Shikimate [extracellular] ⇌ Shikimate [cytosol]

30. 3-oxooctanoyl-acp transfer (cytosol)
   3-oxooctanoyl-acp [extracellular] ⇌ 3-oxooctanoyl-acp [cytosol]

31. (2E)-Dodecenoyl-[acp] transfer (cytosol)
   (2E)-Dodecenoyl-[acp] [extracellular] ⇌ (2E)-Dodecenoyl-[acp] [cytosol]

32. H2O2 transfer (cytosol)
   H2O2 [extracellular] ⇌ H2O2 [cytosol]

33. Sulfite transfer (cytosol)
   Sulfite [extracellular] ⇌ Sulfite [cytosol]

34. Octadecenoyl-ACP transfer (cytosol)
   Octadecenoyl-ACP [extracellular] ⇌ Octadecenoyl-ACP [cytosol]

35. (R)-1-Aminopropan-2-yl phosphate transfer (cytosol)
   (R)-1-Aminopropan-2-yl phosphate [extracellular] ⇌ (R)-1-Aminopropan-2-yl phosphate [cytosol]

36. H2 transfer (cytosol)
   H2 [extracellular] ⇌ H2 [cytosol]

37. octadecenoate transfer (cytosol)
   octadecenoate [extracellular] ⇌ octadecenoate [cytosol]

38. dAMP transfer (cytosol)
   dAMP [extracellular] ⇌ dAMP [cytosol]

39. two disacharide linked murein units, tripeptide crosslinked tetrapeptide (A2pm->D-ala) (middle of chain) transfer (cytosol)
   two disacharide linked murein units, tripeptide crosslinked tetrapeptide (A2pm->D-ala) (middle of chain) [extracellular] ⇌ two disacharide linked murein units, tripeptide crosslinked tetrapeptide (A2pm->D-ala) (middle of chain) [cytosol]

40. dTDP-rhamnose transfer (cytosol)
   dTDP-rhamnose [extracellular] ⇌ dTDP-rhamnose [cytosol]

41. Palmitoyl-CoA transfer (cytosol)
   Palmitoyl-CoA [extracellular] ⇌ Palmitoyl-CoA [cytosol]

42. D-3-Hydroxydodecanoyl-[acp] transfer (cytosol)
   D-3-Hydroxydodecanoyl-[acp] [extracellular] ⇌ D-3-Hydroxydodecanoyl-[acp] [cytosol]

43. Lipid A disaccharide transfer (cytosol)
   Lipid A disaccharide [extracellular] ⇌ Lipid A disaccharide [cytosol]

44. two linked disacharide tetrapeptide murein units (uncrosslinked, middle of chain) transfer (cytosol)
   two linked disacharide tetrapeptide murein units (uncrosslinked, middle of chain) [extracellular] ⇌ two linked disacharide tetrapeptide murein units (uncrosslinked, middle of chain) [cytosol]

45. fa11 transfer (cytosol)
   fa11 [extracellular] ⇌ fa11 [cytosol]

46. Pyridoxamine phosphate transfer (cytosol)
   Pyridoxamine phosphate [extracellular] ⇌ Pyridoxamine phosphate [cytosol]

47. Sulfoquinovosyldiacylglycerol (n-C18:1) transfer (cytosol)
   Sulfoquinovosyldiacylglycerol (n-C18:1)_e [extracellular] ⇌ Sulfoquinovosyldiacylglycerol (n-C18:1)_c [cytosol]

48. UDP-glucose transfer (cytosol)
   UDP-glucose [extracellular] ⇌ UDP-glucose [cytosol]

49. Butyryl-ACP transfer (cytosol)
   Butyryl-ACP [extracellular] ⇌ Butyryl-ACP [cytosol]

50. tRNA-Glu transfer (cytosol)
   tRNA-Glu [extracellular] ⇌ tRNA-Glu [cytosol]

51. 5-10-Methylenetetrahydrofolate transfer (cytosol)
   5-10-Methylenetetrahydrofolate [extracellular] ⇌ 5-10-Methylenetetrahydrofolate [cytosol]

52. 2-Amino-3-oxo-4-phosphonooxybutyrate transfer (cytosol)
   2-Amino-3-oxo-4-phosphonooxybutyrate [extracellular] ⇌ 2-Amino-3-oxo-4-phosphonooxybutyrate [cytosol]

53. 2-Oxobutyrate transfer (cytosol)
   2-Oxobutyrate [extracellular] ⇌ 2-Oxobutyrate [cytosol]

54. D-Lactate transfer (cytosol)
   D-Lactate [extracellular] ⇌ D-Lactate [cytosol]

55. Precorrin 6B transfer (cytosol)
   Precorrin 6B [extracellular] ⇌ Precorrin 6B [cytosol]

56. L-Phenylalanyl-tRNA(Phe) transfer (cytosol)
   L-Phenylalanyl-tRNA(Phe) [extracellular] ⇌ L-Phenylalanyl-tRNA(Phe) [cytosol]

57. tRNA(Thr) transfer (cytosol)
   tRNA(Thr) [extracellular] ⇌ tRNA(Thr) [cytosol]

58. (2E)-Decenoyl-[acp] transfer (cytosol)
   (2E)-Decenoyl-[acp] [extracellular] ⇌ (2E)-Decenoyl-[acp] [cytosol]

59. two disacharide linked murein units, pentapeptide corsslinked tripeptide (A2pm->A2pm) (middle of chain) transfer (cytosol)
   two disacharide linked murein units, pentapeptide corsslinked tripeptide (A2pm->A2pm) (middle of chain) [extracellular] ⇌ two disacharide linked murein units, pentapeptide corsslinked tripeptide (A2pm->A2pm) (middle of chain) [cytosol]

60. Octadecenoyl-CoA transfer (cytosol)
   Octadecenoyl-CoA [extracellular] ⇌ Octadecenoyl-CoA [cytosol]

61. 1,2-dihexadec-9-enoyl-sn-glycerol 3-phosphate transfer (cytosol)
   1,2-dihexadec-9-enoyl-sn-glycerol 3-phosphate [extracellular] ⇌ 1,2-dihexadec-9-enoyl-sn-glycerol 3-phosphate [cytosol]

62. Porphobilinogen transfer (cytosol)
   Porphobilinogen [extracellular] ⇌ Porphobilinogen [cytosol]

63. Protoporphyrin transfer (cytosol)
   Protoporphyrin [extracellular] ⇌ Protoporphyrin [cytosol]

64. fa11coa transfer (cytosol)
   fa11coa [extracellular] ⇌ fa11coa [cytosol]

65. Deoxycytidine transfer (cytosol)
   Deoxycytidine [extracellular] ⇌ Deoxycytidine [cytosol]

66. Nicotinamide ribonucleotide transfer (cytosol)
   Nicotinamide ribonucleotide [extracellular] ⇌ Nicotinamide ribonucleotide [cytosol]

67. Luteoforol transfer (cytosol)
   Luteoforol [extracellular] ⇌ Luteoforol [cytosol]

68. Precorrin 2 transfer (cytosol)
   Precorrin 2 [extracellular] ⇌ Precorrin 2 [cytosol]

69. dTDP-4-oxo-L-rhamnose transfer (cytosol)
   dTDP-4-oxo-L-rhamnose [extracellular] ⇌ dTDP-4-oxo-L-rhamnose [cytosol]

70. proton-translocating ATPase, EC 3.6.3.6
   H2O [cytosol] + ATP [cytosol] → Phosphate [cytosol] + ADP [cytosol] + H+ [plastid]
   Genes: UCYN_10090

71. (2E)-Hexenoyl-[acp] transfer (cytosol)
   (2E)-Hexenoyl-[acp] [extracellular] ⇌ (2E)-Hexenoyl-[acp] [cytosol]

72. Deoxyinosine transfer (cytosol)
   Deoxyinosine [extracellular] ⇌ Deoxyinosine [cytosol]

73. 6-7-Dimethyl-8--1-D-ribityllumazine transfer (cytosol)
   6-7-Dimethyl-8--1-D-ribityllumazine [extracellular] ⇌ 6-7-Dimethyl-8--1-D-ribityllumazine [cytosol]

74. beta-Cryptoxanthin transfer (cytosol)
   beta-Cryptoxanthin [extracellular] ⇌ beta-Cryptoxanthin [cytosol]

75. 2-C-methyl-D-erythritol4-phosphate transfer (cytosol)
   2-C-methyl-D-erythritol4-phosphate [extracellular] ⇌ 2-C-methyl-D-erythritol4-phosphate [cytosol]

76. 4--1-D-Ribitylamino-5-aminouracil transfer (cytosol)
   4--1-D-Ribitylamino-5-aminouracil [extracellular] ⇌ 4--1-D-Ribitylamino-5-aminouracil [cytosol]

77. Iminoaspartate transfer (cytosol)
   Iminoaspartate [extracellular] ⇌ Iminoaspartate [cytosol]

78. 10-Formyl-THF-L-glutamate transfer (cytosol)
   10-Formyl-THF-L-glutamate [extracellular] ⇌ 10-Formyl-THF-L-glutamate [cytosol]

79. 3-oxododecanoyl-acp transfer (cytosol)
   3-oxododecanoyl-acp [extracellular] ⇌ 3-oxododecanoyl-acp [cytosol]

80. tRNA containing N1-methylguanine transfer (cytosol)
   tRNA containing N1-methylguanine [extracellular] ⇌ tRNA containing N1-methylguanine [cytosol]

81. fa3coa transfer (cytosol)
   fa3coa [extracellular] ⇌ fa3coa [cytosol]

82. 5-Formyltetrahydrofolate transfer (cytosol)
   5-Formyltetrahydrofolate [extracellular] ⇌ 5-Formyltetrahydrofolate [cytosol]

83. Glyoxalate transfer (cytosol)
   Glyoxalate [extracellular] ⇌ Glyoxalate [cytosol]

84. Guanosine 5'-triphosphate,3'-diphosphate transfer (cytosol)
   Guanosine 5'-triphosphate,3'-diphosphate [extracellular] ⇌ Guanosine 5'-triphosphate,3'-diphosphate [cytosol]

85. Phosphatidylglycerol dioctadecanoyl transfer (cytosol)
   Phosphatidylglycerol dioctadecanoyl [extracellular] ⇌ Phosphatidylglycerol dioctadecanoyl [cytosol]

86. Adenosyl cobinamide phosphate transfer (cytosol)
   Adenosyl cobinamide phosphate [extracellular] ⇌ Adenosyl cobinamide phosphate [cytosol]

87. GSH transfer (cytosol)
   GSH [extracellular] ⇌ GSH [cytosol]

88. UDP-galactose transfer (cytosol)
   UDP-galactose [extracellular] ⇌ UDP-galactose [cytosol]

89. Glucose-1-phosphate transfer (cytosol)
   Glucose-1-phosphate [extracellular] ⇌ Glucose-1-phosphate [cytosol]

90. 1,2-ditetradecanoyl-sn-glycerol 3-phosphate transfer (cytosol)
   1,2-ditetradecanoyl-sn-glycerol 3-phosphate [extracellular] ⇌ 1,2-ditetradecanoyl-sn-glycerol 3-phosphate [cytosol]

91. CDPparatose transfer (cytosol)
   CDPparatose [extracellular] ⇌ CDPparatose [cytosol]

92. 5-Methyltetrahydropteroyltri-L-glutamate transfer (cytosol)
   5-Methyltetrahydropteroyltri-L-glutamate [extracellular] ⇌ 5-Methyltetrahydropteroyltri-L-glutamate [cytosol]

93. Sepiapterin transfer (cytosol)
   Sepiapterin [extracellular] ⇌ Sepiapterin [cytosol]

94. S-Dihydroorotate transfer (cytosol)
   S-Dihydroorotate [extracellular] ⇌ S-Dihydroorotate [cytosol]

95. dihydoorotic acid dehydrogenase (plastoquinone9)
   S-Dihydroorotate [cytosol] + Plastoquinone A [lumen] → Orotate [cytosol] + Plastoquinol-9 [lumen]
   Genes: UCYN_12000

96. Orotate transfer (cytosol)
   Orotate [extracellular] ⇌ Orotate [cytosol]

97. Plastoquinol-9 transfer (lumen)
   Plastoquinol-9 [extracellular] ⇌ Plastoquinol-9 [lumen]

98. Chorismate transfer (cytosol)
   Chorismate [extracellular] ⇌ Chorismate [cytosol]

99. O-Phospho-L-homoserine transfer (cytosol)
   O-Phospho-L-homoserine [extracellular] ⇌ O-Phospho-L-homoserine [cytosol]

100. 1,2-dioctadec-11-enoyl-sn-glycerol 3-phosphate transfer (cytosol)
   1,2-dioctadec-11-enoyl-sn-glycerol 3-phosphate [extracellular] ⇌ 1,2-dioctadec-11-enoyl-sn-glycerol 3-phosphate [cytosol]

101. hemeA transfer (cytosol)
   hemeA [extracellular] ⇌ hemeA [cytosol]

102. Phosphatidylglycerol (dioctadec-9-12-dienoyl, n-C18:2) transfer (cytosol)
   Phosphatidylglycerol (dioctadec-9-12-dienoyl, n-C18:2)_e [extracellular] ⇌ Phosphatidylglycerol (dioctadec-9-12-dienoyl, n-C18:2)_c [cytosol]

103. 5-Methylcytosine transfer (cytosol)
   5-Methylcytosine [extracellular] ⇌ 5-Methylcytosine [cytosol]

104. Naringenin transfer (cytosol)
   Naringenin [extracellular] ⇌ Naringenin [cytosol]

105. L-Cysteine transfer (cytosol)
   L-Cysteine [extracellular] ⇌ L-Cysteine [cytosol]

106. dADP transfer (cytosol)
   dADP [extracellular] ⇌ dADP [cytosol]

107. H2O transfer (cytosol)
   H2O [extracellular] ⇌ H2O [cytosol]

108. Mg-protoporphyrin IX transfer (cytosol)
   Mg-protoporphyrin IX [extracellular] ⇌ Mg-protoporphyrin IX [cytosol]

109. GDP-4-dehydro-D-rhamnose transfer (cytosol)
   GDP-4-dehydro-D-rhamnose [extracellular] ⇌ GDP-4-dehydro-D-rhamnose [cytosol]

110. Phosphatidylglycerol ditetradecanoyl transfer (cytosol)
   Phosphatidylglycerol ditetradecanoyl [extracellular] ⇌ Phosphatidylglycerol ditetradecanoyl [cytosol]

111. TTP transfer (cytosol)
   TTP [extracellular] ⇌ TTP [cytosol]

112. fa1 transfer (cytosol)
   fa1 [extracellular] ⇌ fa1 [cytosol]

113. Niacin transfer (cytosol)
   Niacin [extracellular] ⇌ Niacin [cytosol]

114. Glycerone-phosphate transfer (cytosol)
   Glycerone-phosphate [extracellular] ⇌ Glycerone-phosphate [cytosol]

115. trdrd transfer (cytosol)
   trdrd [extracellular] ⇌ trdrd [cytosol]

116. CDP-1,2-dioctadec-9-12-15-trienoylglycerol transfer (cytosol)
   CDP-1,2-dioctadec-9-12-15-trienoylglycerol_e [extracellular] ⇌ CDP-1,2-dioctadec-9-12-15-trienoylglycerol_c [cytosol]

117. fa1coa transfer (cytosol)
   fa1coa [extracellular] ⇌ fa1coa [cytosol]

118. Adenosine transfer (cytosol)
   Adenosine [extracellular] ⇌ Adenosine [cytosol]

119. 2-phospho-4--cytidine5-diphospho-2-C-methyl-D-erythritol transfer (cytosol)
   2-phospho-4--cytidine5-diphospho-2-C-methyl-D-erythritol [extracellular] ⇌ 2-phospho-4--cytidine5-diphospho-2-C-methyl-D-erythritol [cytosol]

120. Triphosphate transfer (cytosol)
   Triphosphate [extracellular] ⇌ Triphosphate [cytosol]

121. N-Ethylglycine transfer (cytosol)
   N-Ethylglycine [extracellular] ⇌ N-Ethylglycine [cytosol]

122. S-Adenosylmethioninamine transfer (cytosol)
   S-Adenosylmethioninamine [extracellular] ⇌ S-Adenosylmethioninamine [cytosol]

123. Isochorismate transfer (cytosol)
   Isochorismate [extracellular] ⇌ Isochorismate [cytosol]

124. D-Glyceraldehyde transfer (cytosol)
   D-Glyceraldehyde [extracellular] ⇌ D-Glyceraldehyde [cytosol]

125. SHCHC transfer (cytosol)
   SHCHC [extracellular] ⇌ SHCHC [cytosol]

126. 1-octadec-9-12-15-trienoyl-sn-glycerol 3-phosphate transfer (cytosol)
   1-octadec-9-12-15-trienoyl-sn-glycerol 3-phosphate_e [extracellular] ⇌ 1-octadec-9-12-15-trienoyl-sn-glycerol 3-phosphate_c [cytosol]

127. L-Tryptophanyl-tRNA(Trp) transfer (cytosol)
   L-Tryptophanyl-tRNA(Trp) [extracellular] ⇌ L-Tryptophanyl-tRNA(Trp) [cytosol]

128. Ethylamine transfer (cytosol)
   Ethylamine [extracellular] ⇌ Ethylamine [cytosol]

129. zeta-Carotene transfer (cytosol)
   zeta-Carotene [extracellular] ⇌ zeta-Carotene [cytosol]

130. Asn-tRNA(Asn) transfer (cytosol)
   Asn-tRNA(Asn) [extracellular] ⇌ Asn-tRNA(Asn) [cytosol]

131. CDPtyvelose transfer (cytosol)
   CDPtyvelose [extracellular] ⇌ CDPtyvelose [cytosol]

132. 1,2-Diacyl-3-beta-D-galactosyl-sn-glycerol (n-C16:1) transfer (cytosol)
   1,2-Diacyl-3-beta-D-galactosyl-sn-glycerol (n-C16:1)_e [extracellular] ⇌ 1,2-Diacyl-3-beta-D-galactosyl-sn-glycerol (n-C16:1)_c [cytosol]

133. Lauroyl-CoA transfer (cytosol)
   Lauroyl-CoA [extracellular] ⇌ Lauroyl-CoA [cytosol]

134. L-Phenylalanine transfer (cytosol)
   L-Phenylalanine [extracellular] ⇌ L-Phenylalanine [cytosol]

135. N-Acetyl-D-mannosamine transfer (cytosol)
   N-Acetyl-D-mannosamine [extracellular] ⇌ N-Acetyl-D-mannosamine [cytosol]

136. Phosphatidylglycerophosphate dioctadec-11-enoyl transfer (cytosol)
   Phosphatidylglycerophosphate dioctadec-11-enoyl [extracellular] ⇌ Phosphatidylglycerophosphate dioctadec-11-enoyl [cytosol]

137. L-Methionyl-tRNA transfer (cytosol)
   L-Methionyl-tRNA [extracellular] ⇌ L-Methionyl-tRNA [cytosol]

138. Mg-Protoporphyrin IX 13-monomethyl ester transfer (cytosol)
   Mg-Protoporphyrin IX 13-monomethyl ester [extracellular] ⇌ Mg-Protoporphyrin IX 13-monomethyl ester [cytosol]

139. ATP transfer (cytosol)
   ATP [extracellular] ⇌ ATP [cytosol]

140. Adenosine 3-5-bisphosphate transfer (cytosol)
   Adenosine 3-5-bisphosphate [extracellular] ⇌ Adenosine 3-5-bisphosphate [cytosol]

141. N-Acetyl-D-glucosamine transfer (cytosol)
   N-Acetyl-D-glucosamine [extracellular] ⇌ N-Acetyl-D-glucosamine [cytosol]

142. ADPglucose transfer (cytosol)
   ADPglucose [extracellular] ⇌ ADPglucose [cytosol]

143. Phosphatidylglycerophosphate dihexadecanoyl transfer (cytosol)
   Phosphatidylglycerophosphate dihexadecanoyl [extracellular] ⇌ Phosphatidylglycerophosphate dihexadecanoyl [cytosol]

144. Cobalt-precorrin 6 transfer (cytosol)
   Cobalt-precorrin 6 [extracellular] ⇌ Cobalt-precorrin 6 [cytosol]

145. 1,2-Diacyl-sn-glycerol dihexadec-9-enoyl transfer (cytosol)
   1,2-Diacyl-sn-glycerol dihexadec-9-enoyl [extracellular] ⇌ 1,2-Diacyl-sn-glycerol dihexadec-9-enoyl [cytosol]

146. Hexanoyl-ACP transfer (cytosol)
   Hexanoyl-ACP [extracellular] ⇌ Hexanoyl-ACP [cytosol]

147. Plastoquinone A transfer (lumen)
   Plastoquinone A [extracellular] ⇌ Plastoquinone A [lumen]

148. 7-8-Diaminononanoate transfer (cytosol)
   7-8-Diaminononanoate [extracellular] ⇌ 7-8-Diaminononanoate [cytosol]

149. Acetaldehyde transfer (cytosol)
   Acetaldehyde [extracellular] ⇌ Acetaldehyde [cytosol]

150. Digalactosyl-diacylglycerol(n-C18:0) transfer (cytosol)
   Digalactosyl-diacylglycerol(n-C18:0)_e [extracellular] ⇌ Digalactosyl-diacylglycerol(n-C18:0)_c [cytosol]

151. 5'-Deoxyadenosine transfer (cytosol)
   5'-Deoxyadenosine [extracellular] ⇌ 5'-Deoxyadenosine [cytosol]

152. Protochlorophyllide transfer (cytosol)
   Protochlorophyllide [extracellular] ⇌ Protochlorophyllide [cytosol]

153. Phosphatidylglycerol dihexadecanoyl transfer (cytosol)
   Phosphatidylglycerol dihexadecanoyl [extracellular] ⇌ Phosphatidylglycerol dihexadecanoyl [cytosol]

154. Hydroxymethylbilane transfer (cytosol)
   Hydroxymethylbilane [extracellular] ⇌ Hydroxymethylbilane [cytosol]

155. dIDP transfer (cytosol)
   dIDP [extracellular] ⇌ dIDP [cytosol]

156. tRNA(Asp) transfer (cytosol)
   tRNA(Asp) [extracellular] ⇌ tRNA(Asp) [cytosol]

157. UDP-N-acetylmuramoyl-L-alanyl-D-glutamate transfer (cytosol)
   UDP-N-acetylmuramoyl-L-alanyl-D-glutamate [extracellular] ⇌ UDP-N-acetylmuramoyl-L-alanyl-D-glutamate [cytosol]

158. Cobalt-precorrin 4 transfer (cytosol)
   Cobalt-precorrin 4 [extracellular] ⇌ Cobalt-precorrin 4 [cytosol]

159. D-Ribose transfer (cytosol)
   D-Ribose [extracellular] ⇌ D-Ribose [cytosol]

160. Phosphatidylglycerophosphate dihexadec-9-enoyl transfer (cytosol)
   Phosphatidylglycerophosphate dihexadec-9-enoyl [extracellular] ⇌ Phosphatidylglycerophosphate dihexadec-9-enoyl [cytosol]

161. NADP transfer (cytosol)
   NADP [extracellular] ⇌ NADP [cytosol]

162. Apiforol transfer (cytosol)
   Apiforol [extracellular] ⇌ Apiforol [cytosol]

163. 3-oxodecanoyl-acp transfer (cytosol)
   3-oxodecanoyl-acp [extracellular] ⇌ 3-oxodecanoyl-acp [cytosol]

164. Globoside transfer (cytosol)
   Globoside [extracellular] ⇌ Globoside [cytosol]

165. dCDP transfer (cytosol)
   dCDP [extracellular] ⇌ dCDP [cytosol]

166. Anteiso-C17:1 CoA transfer (cytosol)
   Anteiso-C17:1 CoA [extracellular] ⇌ Anteiso-C17:1 CoA [cytosol]

167. Sulfoquinovosyldiacylglycerol (n-C18:3) transfer (cytosol)
   Sulfoquinovosyldiacylglycerol (n-C18:3)_e [extracellular] ⇌ Sulfoquinovosyldiacylglycerol (n-C18:3)_c [cytosol]

168. Riboflavin transfer (cytosol)
   Riboflavin [extracellular] ⇌ Riboflavin [cytosol]

169. Divinylprotochlorophyllide transfer (cytosol)
   Divinylprotochlorophyllide [extracellular] ⇌ Divinylprotochlorophyllide [cytosol]

170. 5-10-Methenyltetrahydrofolate transfer (cytosol)
   5-10-Methenyltetrahydrofolate [extracellular] ⇌ 5-10-Methenyltetrahydrofolate [cytosol]

171. Phosphatidylglycerol (dioctadec-9-12-15-trienoyl, n-C18:3) transfer (cytosol)
   Phosphatidylglycerol (dioctadec-9-12-15-trienoyl, n-C18:3)_e [extracellular] ⇌ Phosphatidylglycerol (dioctadec-9-12-15-trienoyl, n-C18:3)_c [cytosol]

172. Bactoprenyl diphosphate transfer (cytosol)
   Bactoprenyl diphosphate [extracellular] ⇌ Bactoprenyl diphosphate [cytosol]

173. H2S transfer (cytosol)
   H2S_e [extracellular] ⇌ H2S [cytosol]

174. Ferricytochrome c6 transfer (lumen)
   Ferricytochrome c6_e [extracellular] ⇌ Ferricytochrome c6_l [lumen]

175. dGMP transfer (cytosol)
   dGMP [extracellular] ⇌ dGMP [cytosol]

176. Octanoyl-CoA transfer (cytosol)
   Octanoyl-CoA [extracellular] ⇌ Octanoyl-CoA [cytosol]

177. Sulfoquinovosyldiacylglycerol (n-C16:1) transfer (cytosol)
   Sulfoquinovosyldiacylglycerol (n-C16:1)_e [extracellular] ⇌ Sulfoquinovosyldiacylglycerol (n-C16:1)_c [cytosol]

178. Deoxyuridine transfer (cytosol)
   Deoxyuridine [extracellular] ⇌ Deoxyuridine [cytosol]

179. Guanine transfer (cytosol)
   Guanine [extracellular] ⇌ Guanine [cytosol]

180. Hexanoyl-CoA transfer (cytosol)
   Hexanoyl-CoA [extracellular] ⇌ Hexanoyl-CoA [cytosol]

181. fatty-acid-CoA ligase (hexanoate transport via vectoral Co-A coupling), EC 6.2.1.3
   H+ [plastid] + CoA [cytosol] + ATP [cytosol] + Hexanoate [plastid] ⇌ Hexanoyl-CoA [cytosol] + PPi [cytosol] + AMP [cytosol]
   Genes: UCYN_01980

182. Diploptene transfer (cytosol)
   Diploptene [extracellular] ⇌ Diploptene [cytosol]

183. Biotinyl-5-AMP transfer (cytosol)
   Biotinyl-5-AMP [extracellular] ⇌ Biotinyl-5-AMP [cytosol]

184. Phosphatidylglycerophosphate ditetradecanoyl transfer (cytosol)
   Phosphatidylglycerophosphate ditetradecanoyl [extracellular] ⇌ Phosphatidylglycerophosphate ditetradecanoyl [cytosol]

185. 6-phospho-D-glucono-1-5-lactone transfer (cytosol)
   6-phospho-D-glucono-1-5-lactone [extracellular] ⇌ 6-phospho-D-glucono-1-5-lactone [cytosol]

186. D-Ribulose5-phosphate transfer (cytosol)
   D-Ribulose5-phosphate [extracellular] ⇌ D-Ribulose5-phosphate [cytosol]

187. Precorrin 3B transfer (cytosol)
   Precorrin 3B [extracellular] ⇌ Precorrin 3B [cytosol]

188. L-Prolyl-tRNA(Pro) transfer (cytosol)
   L-Prolyl-tRNA(Pro) [extracellular] ⇌ L-Prolyl-tRNA(Pro) [cytosol]

189. 4-Phospho-L-aspartate transfer (cytosol)
   4-Phospho-L-aspartate [extracellular] ⇌ 4-Phospho-L-aspartate [cytosol]

190. UDP-N-acetylmuramoyl-L-alanyl-gamma-D-glutamyl-L-lysine transfer (cytosol)
   UDP-N-acetylmuramoyl-L-alanyl-gamma-D-glutamyl-L-lysine [extracellular] ⇌ UDP-N-acetylmuramoyl-L-alanyl-gamma-D-glutamyl-L-lysine [cytosol]

191. 1,2-Diacyl-sn-glycerol dioctadecanoyl transfer (cytosol)
   1,2-Diacyl-sn-glycerol dioctadecanoyl [extracellular] ⇌ 1,2-Diacyl-sn-glycerol dioctadecanoyl [cytosol]

192. 1-deoxy-D-xylulose5-phosphate transfer (cytosol)
   1-deoxy-D-xylulose5-phosphate [extracellular] ⇌ 1-deoxy-D-xylulose5-phosphate [cytosol]

193. Oxidized glutathione transfer (cytosol)
   Oxidized glutathione [extracellular] ⇌ Oxidized glutathione [cytosol]

194. DAHP transfer (cytosol)
   DAHP [extracellular] ⇌ DAHP [cytosol]

195. two disacharide linked murein units, tripeptide crosslinked tripeptide (A2pm->A2pm) (middle of chain) transfer (cytosol)
   two disacharide linked murein units, tripeptide crosslinked tripeptide (A2pm->A2pm) (middle of chain) [extracellular] ⇌ two disacharide linked murein units, tripeptide crosslinked tripeptide (A2pm->A2pm) (middle of chain) [cytosol]

196. tRNA(Ala) transfer (cytosol)
   tRNA(Ala) [extracellular] ⇌ tRNA(Ala) [cytosol]

197. CO2 transfer (cytosol)
   CO2 [extracellular] ⇌ CO2 [cytosol]

198. 6-Lactoyl-5,6,7,8-tetrahydropterin transfer (cytosol)
   6-Lactoyl-5,6,7,8-tetrahydropterin [extracellular] ⇌ 6-Lactoyl-5,6,7,8-tetrahydropterin [cytosol]

199. 4-phosphopantothenate transfer (cytosol)
   4-phosphopantothenate [extracellular] ⇌ 4-phosphopantothenate [cytosol]

200. 4-Phosphoerythronate transfer (cytosol)
   4-Phosphoerythronate [extracellular] ⇌ 4-Phosphoerythronate [cytosol]

201. nickel transport via ABC system, EC 3.6.3.24
   Ni2+ [plastid] + H2O [cytosol] + ATP [cytosol] → Phosphate [cytosol] + ADP [cytosol] + H+ [cytosol] + Ni2+ [cytosol]
   Genes: UCYN_00470 and UCYN_12220

202. Ni2+ transfer (cytosol)
   Ni2+ [extracellular] ⇌ Ni2+ [cytosol]

203. dTMP transfer (cytosol)
   dTMP [extracellular] ⇌ dTMP [cytosol]

204. UDP-N-acetylglucosamine enolpyruvate transfer (cytosol)
   UDP-N-acetylglucosamine enolpyruvate [extracellular] ⇌ UDP-N-acetylglucosamine enolpyruvate [cytosol]

205. ABEE transfer (cytosol)
   ABEE [extracellular] ⇌ ABEE [cytosol]

206. 1-hexadecanoyl-sn-glycerol 3-phosphate transfer (cytosol)
   1-hexadecanoyl-sn-glycerol 3-phosphate [extracellular] ⇌ 1-hexadecanoyl-sn-glycerol 3-phosphate [cytosol]

207. O2 transfer (cytosol)
   O2 [extracellular] ⇌ O2 [cytosol]

208. Sedoheptulose7-phosphate transfer (cytosol)
   Sedoheptulose7-phosphate [extracellular] ⇌ Sedoheptulose7-phosphate [cytosol]

209. L-Glutamyl-tRNA-Glu transfer (cytosol)
   L-Glutamyl-tRNA-Glu [extracellular] ⇌ L-Glutamyl-tRNA-Glu [cytosol]

210. UDP-N-acetylmuramoyl-L-alanyl-D-gamma-glutamyl-meso-2-6-diaminopimelate transfer (cytosol)
   UDP-N-acetylmuramoyl-L-alanyl-D-gamma-glutamyl-meso-2-6-diaminopimelate [extracellular] ⇌ UDP-N-acetylmuramoyl-L-alanyl-D-gamma-glutamyl-meso-2-6-diaminopimelate [cytosol]

211. 1,2-Diacyl-3-beta-D-galactosyl-sn-glycerol (n-C16) transfer (cytosol)
   1,2-Diacyl-3-beta-D-galactosyl-sn-glycerol (n-C16)_e [extracellular] ⇌ 1,2-Diacyl-3-beta-D-galactosyl-sn-glycerol (n-C16)_c [cytosol]

212. 4--cytidine5-diphospho-2-C-methyl-D-erythritol transfer (cytosol)
   4--cytidine5-diphospho-2-C-methyl-D-erythritol [extracellular] ⇌ 4--cytidine5-diphospho-2-C-methyl-D-erythritol [cytosol]

213. Cu2+ transfer (cytosol)
   Cu2+ [extracellular] ⇌ Cu2+ [cytosol]

214. Copper transport via ABC system
   H2O [cytosol] + Cu2+ [cytosol] + ATP [cytosol] → Phosphate [cytosol] + Cu2+ [plastid] + ADP [cytosol] + H+ [cytosol]
   Genes: UCYN_07150 and UCYN_10090

215. Adenosylcobinamide-GDP transfer (cytosol)
   Adenosylcobinamide-GDP [extracellular] ⇌ Adenosylcobinamide-GDP [cytosol]

216. C15812 transfer (cytosol)
   C15812 [extracellular] ⇌ C15812 [cytosol]

217. Undecaprenyl-diphospho-N-acetylmuramoyl-L-alanyl-D-glutamyl-meso-2-6-diaminopimeloyl-D-alanyl-D-alanine transfer (cytosol)
   Undecaprenyl-diphospho-N-acetylmuramoyl-L-alanyl-D-glutamyl-meso-2-6-diaminopimeloyl-D-alanyl-D-alanine [extracellular] ⇌ Undecaprenyl-diphospho-N-acetylmuramoyl-L-alanyl-D-glutamyl-meso-2-6-diaminopimeloyl-D-alanyl-D-alanine [cytosol]

218. Cob(I)yrinate diamide transfer (cytosol)
   Cob(I)yrinate diamide [extracellular] ⇌ Cob(I)yrinate diamide [cytosol]

219. Ornithine transfer (cytosol)
   Ornithine [extracellular] ⇌ Ornithine [cytosol]

220. L-Tryptophan transfer (cytosol)
   L-Tryptophan [extracellular] ⇌ L-Tryptophan [cytosol]

221. Dodecanoyl-ACP transfer (cytosol)
   Dodecanoyl-ACP [extracellular] ⇌ Dodecanoyl-ACP [cytosol]

222. N-Acetyl-beta-D-mannosaminyl-1,4-N-acetyl-D- glucosaminyldiphosphoundecaprenol transfer (cytosol)
   N-Acetyl-beta-D-mannosaminyl-1,4-N-acetyl-D- glucosaminyldiphosphoundecaprenol [extracellular] ⇌ N-Acetyl-beta-D-mannosaminyl-1,4-N-acetyl-D- glucosaminyldiphosphoundecaprenol [cytosol]

223. 3-oxotetradecanoyl-acp transfer (cytosol)
   3-oxotetradecanoyl-acp [extracellular] ⇌ 3-oxotetradecanoyl-acp [cytosol]

224. 2-Oxopropanal transfer (cytosol)
   2-Oxopropanal [extracellular] ⇌ 2-Oxopropanal [cytosol]

225. N-Carbamoyl-L-aspartate transfer (cytosol)
   N-Carbamoyl-L-aspartate [extracellular] ⇌ N-Carbamoyl-L-aspartate [cytosol]

226. Phosphatidylglycerophosphate (dioctadec-9-12-15-trienoyl, n-C18:3) transfer (cytosol)
   Phosphatidylglycerophosphate (dioctadec-9-12-15-trienoyl, n-C18:3)_e [extracellular] ⇌ Phosphatidylglycerophosphate (dioctadec-9-12-15-trienoyl, n-C18:3)_c [cytosol]

227. alpha-D-Galactosyl-diphosphoundecaprenol transfer (cytosol)
   alpha-D-Galactosyl-diphosphoundecaprenol [extracellular] ⇌ alpha-D-Galactosyl-diphosphoundecaprenol [cytosol]

228. S-Adenosyl-L-methionine transfer (cytosol)
   S-Adenosyl-L-methionine [extracellular] ⇌ S-Adenosyl-L-methionine [cytosol]

229. Methyl solanyl benzoquinone methyl transferase (lumen)
   2-methyl-6-solanyl-1,4-benzoquinone_c [cytosol] + S-Adenosyl-L-methionine [cytosol] → H+ [cytosol] + Plastoquinol-9 [lumen] + S-Adenosyl-homocysteine [cytosol]
   Genes: UCYN_02180

230. Methyl solanyl benzoquinone methyl transferase (periplasm)
   2-methyl-6-solanyl-1,4-benzoquinone_c [cytosol] + S-Adenosyl-L-methionine [cytosol] → H+ [cytosol] + Plastoquinol-9 [plastid] + S-Adenosyl-homocysteine [cytosol]
   Genes: UCYN_02180

231. Plastoquinol-9 transfer (plastid)
   Plastoquinol-9 [extracellular] ⇌ Plastoquinol-9 [plastid]

232. delta-Tocopherol transfer (cytosol)
   delta-Tocopherol [extracellular] ⇌ delta-Tocopherol [cytosol]

233. 5-Dehydroquinate transfer (cytosol)
   5-Dehydroquinate [extracellular] ⇌ 5-Dehydroquinate [cytosol]

234. Heptadecane transfer (cytosol)
   Heptadecane [extracellular] ⇌ Heptadecane [cytosol]

235. dUDP transfer (cytosol)
   dUDP [extracellular] ⇌ dUDP [cytosol]

236. three disacharide linked murein units (pentapeptide crosslinked tetrapeptide (A2pm->D-ala) tetrapeptide corsslinked tetrapeptide (A2pm->D-ala)) (middle of chain) transfer (cytosol)
   three disacharide linked murein units (pentapeptide crosslinked tetrapeptide (A2pm->D-ala) tetrapeptide corsslinked tetrapeptide (A2pm->D-ala)) (middle of chain) [extracellular] ⇌ three disacharide linked murein units (pentapeptide crosslinked tetrapeptide (A2pm->D-ala) tetrapeptide corsslinked tetrapeptide (A2pm->D-ala)) (middle of chain) [cytosol]